succinate to cytochrome c oxidase via plastocyanin in an organism or community that the file does not name
Subsystem of B_fragilis_NCTC9343 (cumbof/muODE), a genome-scale metabolic model of an organism or community that the file does not name. It holds 7 reactions and 1 gene.

reaction | equation | compartment | EC | gene rule | PMID
rxn08527_c0: fumarate reductase | Fumarate + Menaquinol 8 → Succinate + Menaquinone 8 | cytosol | 1.3.5.1 | NC_003228_3_23 | -
rxn09272_c0: fumarate reductase complex (i.e. FRD, involved in anaerobic respiration, repressed in aerobic respiration) | Succinate + Ubiquinone-8 → Fumarate + Ubiquinol-8 | cytosol | 1.3.5.1 | NC_003228_3_23 | -
rxn08528_c0: fumarate reductase | Fumarate + 2-Demethylmenaquinol 8 → Succinate + 2-Demethylmenaquinone 8 | cytosol | 1.3.5.1 | NC_003228_3_23 | -
rxn09417_c0: Succinic dehydrogenase | Succinate + Ubiquinone-6 → Fumarate + Ubiquinol-6 | cytosol | 1.3.5.1 | NC_003228_3_23 | -
rxn10619_c0: fumarate reductase | Fumarate + Menaquinol6 → Succinate + Menaquinone6 | cytosol | 1.3.5.1 | NC_003228_3_23 | -
rxn13706_c0: succinate dehydrogenase (menaquinol 7:0 proton) | Fumarate [cytosol] + mql7 [extracellular space] ⇌ Succinate [cytosol] + Menaquinone 7 [extracellular space] | several | 1.3.5.1 | NC_003228_3_23 | -
rxn13707_c0: succinate dehydrogenase (methylmenaquinol 7: 0proton) | Fumarate [cytosol] + methymenaquinol 7 [extracellular space] → Succinate [cytosol] + methylmenaquinone 7 [extracellular space] | several | 1.3.5.1 | NC_003228_3_23 | -